Purine metabolism in Gardnerella vaginalis 55152
Subsystem of 698955.3 (emmamglass/bacterialvaginosis_interactions), a genome-scale metabolic model of Gardnerella vaginalis 55152. It holds 61 reactions and 52 genes.
The model file names no subsystems; reactions are grouped by the subsystem or pathway that their identifiers have in BiGG, VMH, KEGG or MetaCyc, so a group may be only a fragment of its pathway.
The model names genes by KEGG entries, such as mev:Metev_0772. These are probably homologs, not this organism's own genes.

- GDP + trdrd <-> dGDP + H2O + trdox in the cytosol. 2'-Deoxyguanosine 5'-diphosphate:oxidized-thioredoxin (EC 1.17.4.1), encoded by mev:Metev_0772 or gvg:HMPREF0421_21332 or jpo:G7058_09485 or gva:HMPREF0424_0176.
- ATP + H+ + dGMP <-> ADP + dGDP in the cytosol. Dgmp Phosphotransferase (EC 2.7.4.12, 2.7.4.8), encoded by gvg:HMPREF0421_20760.
- Phosphoenolpyruvate + H+ + dGDP <-> Pyruvate + dGTP in the cytosol. dATP:pyruvate O2-phosphotransferase (EC 2.7.1.40), encoded by gvh:HMPREF9231_0596.
- GDP + Phosphoenolpyruvate + H+ <-> Pyruvate + GTP in the cytosol. GTP:pyruvate 2-O-phosphotransferase (EC 2.7.1.40), encoded by gvh:HMPREF9231_0596.
- Phosphoenolpyruvate + H+ + dADP <-> dATP + Pyruvate in the cytosol. dATP:pyruvate 2-O-phosphotransferase (EC 2.7.1.40), encoded by gvh:HMPREF9231_0596.
- dGTP + H2O <-> Deoxyguanosine + Triphosphate + H+ in the cytosol. dGTP triphosphohydrolase (EC 3.1.5.1), encoded by gvg:HMPREF0421_20910.
- H2O + dGTP -> dGMP + PPi + 2 H+ in the cytosol. 2'-Deoxyguanosine 5'-triphosphate diphosphohydrolase (EC 3.6.1.-, 3.6.1.19), encoded by cst:CLOST_0588 or gvg:HMPREF0421_20398.
- H2O + dGMP -> Phosphate + Deoxyguanosine in the cytosol. 2'-Deoxyguanosine 5'-monophosphate phosphohydrolase (EC 3.1.3.5), encoded by bih:BIP78_1623.
- ADP + trdrd <-> dADP + H2O + trdox in the cytosol. 2'-Deoxyadenosine 5'-diphosphate:oxidized-thioredoxin (EC 1.17.4.1), encoded by mev:Metev_0772 or gvg:HMPREF0421_21332 or jpo:G7058_09485 or gva:HMPREF0424_0176.
- ATP + H+ + dAMP <-> ADP + dADP in the cytosol. Atp:Damp Phosphotransferase (EC 2.7.4.11, 2.7.4.3), encoded by gvg:HMPREF0421_21262.
- H2O + ATP -> ADP + Phosphate + H+ in the cytosol. 3.6.4.9-RXN (EC 3.6.1.15, 3.6.1.3, 3.6.1.5), encoded by cmq:B840_02390 or cki:Calkr_2296 or cben:EG339_12470.
- dITP + H2O -> dIMP + PPi + 2 H+ in the cytosol. 2'-Deoxyinosine-5'-triphosphate pyrophosphohydrolase (EC 3.6.1.-, 3.6.1.19), encoded by cst:CLOST_0588 or gvg:HMPREF0421_20398.
- H2O + GTP -> PPi + 2 H+ + GMP in the cytosol. GTP diphosphohydrolase (diphosphate-forming) (EC 3.6.1.19, 3.6.1.8), encoded by cst:CLOST_0588 or gvg:HMPREF0421_20398.
- ATP + H+ + GMP <-> ADP + GDP in the cytosol. Guanylate Kinase (EC 2.7.4.8), encoded by gvg:HMPREF0421_20760.
- H2O + GMP <-> Phosphate + Guanosine in the cytosol. 5'-AMP nucleotidase (EC 3.1.3.5), encoded by bih:BIP78_1623.
- Guanosine + H2O <-> Guanine + beta-D-Ribofuranose in the cytosol. Guanosine ribohydrolase (EC 3.2.2.1), encoded by gvg:HMPREF0421_21146 or gvh:HMPREF9231_1032.
- Guanine + PRPP -> GMP + PPi + H+ in the cytosol. Diphosphate 5-Phospho-Alpha-D-Ribosyltransferase (EC 2.4.2.22, 2.4.2.7, 2.4.2.8), encoded by gvh:HMPREF9231_0433 or gvg:HMPREF0421_20441 or gvg:HMPREF0421_20854 or syf:Synpcc7942_2454.
- H2O + H+ + Guanine -> NH3 + XAN in the cytosol. Guanine Deaminase (EC 3.5.4.3), encoded by rru:Rru_A0650.
- PRPP + XAN -> XMP + PPi + H+ in the cytosol. Xmp:Pyrophosphate Phosphoribosyltransferase (EC 2.4.2.22, 2.4.2.8), encoded by gvh:HMPREF9231_0433 or gvg:HMPREF0421_20441.
- H2O + XMP -> Phosphate + Xanthosine in the cytosol. Xanthosine 5'-Phosphate Phosphohydrolase (EC 3.1.3.5), encoded by bih:BIP78_1623.
- Xanthosine + H2O <-> D-Ribose + XAN in the cytosol. RXN0-363 (EC 3.2.2.1, 3.2.2.8), encoded by gvg:HMPREF0421_21146 or gvh:HMPREF9231_1032.
- H2O + NAD + IMP <-> NADH + H+ + XMP in the cytosol. IMP dehydrogenase (EC 1.1.1.205), encoded by gvg:HMPREF0421_20943 or gvh:HMPREF9231_0768.
- ATP + NH3 + XMP -> PPi + AMP + 3 H+ + GMP in the cytosol. Gmp Synthetase (EC 6.3.4.1, 6.3.5.2), encoded by gvh:HMPREF9231_0973.
- H2O + ATP + L-Glutamine + XMP -> PPi + AMP + L-Glutamate + 3 H+ + GMP in the cytosol. GMP synthase (EC 6.3.5.2), encoded by gvh:HMPREF9231_0973.
- Inosine + H2O <-> HYXN + beta-D-Ribofuranose in the cytosol. Inosinase (EC 3.2.2.1, 3.2.2.2), encoded by gvg:HMPREF0421_21146 or gvh:HMPREF9231_1032.
- HYXN + PRPP -> PPi + H+ + IMP in the cytosol. Hypoxanthine Phosphoribosyltransferase (EC 2.4.2.8), encoded by gvg:HMPREF0421_20441.
- H2O + IMP <-> Phosphate + Inosine in the cytosol. 5'-AMP nucleotidase (EC 3.1.3.5, 3.1.3.99), encoded by bih:BIP78_1623.
- GTP + L-Aspartate + IMP -> Adenylosuccinate + Phosphate + GDP + 2 H+ in the cytosol. ADENYLOSUCCINATE-SYNTHASE-RXN (EC 6.3.4.4), encoded by gvg:HMPREF0421_20055.
- Adenylosuccinate <-> AMP + Fumarate in the cytosol. 6-N-(1,2-dicarboxyethyl)AMP AMP-lyase (EC 4.3.2.2), encoded by gvh:HMPREF9231_0908.
- SAICAR <-> Fumarate + AICAR in the cytosol. 6-N-(1,2-Dicarboxyethyl)Amp Amp-Lyase (EC 4.3.2.2), encoded by gvh:HMPREF9231_0908.
- 10-Formyltetrahydrofolate + AICAR <-> FAICAR + Tetrahydrofolate in the cytosol. 10-Formyltetrahydrofolate:5'-phosphoribosyl-5-amino-4- (EC 2.1.2.3), encoded by gvh:HMPREF9231_0718.
- 10-Formyltetrahydrofolate + GAR <-> H+ + Tetrahydrofolate + N-Formyl-GAR in the cytosol. Phosphoribosylglycinamide Formyltransferase (EC 2.1.2.2), encoded by gvg:HMPREF0421_20872.
- H2O + ATP + L-Glutamine + N-Formyl-GAR -> ADP + Phosphate + L-Glutamate + H+ + 5'-Phosphoribosylformylglycinamidine in the cytosol. Phosphoribosylformylglycinamidine Synthase (EC 6.3.5.3), encoded by gvh:HMPREF9231_0694.
- 5'-Phosphoribosylformylglycinamidine + ATP <-> AIR + ADP + Phosphate + H+ in the cytosol. Phosphoribosylformylglycinamidine Cyclo-Ligase (EC 6.3.3.1), encoded by bpro:PMF13cell1_05378 or gva:HMPREF0424_1033 or clt:CM240_2724 or ruk:A4V00_16220.
- ATP + H2CO3 + AIR -> 5-phosphoribosyl-5-carboxyaminoimidazole + ADP + Phosphate + 2 H+ in the cytosol. 5-Amino-1-(5-Phospho-D-Ribosyl)Imidazole:Carbon-Dioxide Ligase (Adp-Forming) (EC 6.3.4.18), encoded by gvg:HMPREF0421_20882.
- FAICAR -> H2O + IMP in the cytosol. IMP 1,2-hydrolase (decyclizing) (EC 2.1.2.3, 3.5.4.10), encoded by gvh:HMPREF9231_0718.
- Adenosine + H2O <-> Adenine + beta-D-Ribofuranose in the cytosol. N-Ribosyladenine Ribohydrolase (EC 3.2.2.1, 3.2.2.7), encoded by gvg:HMPREF0421_21146 or gvh:HMPREF9231_1032.
- Adenine + PRPP -> PPi + AMP + H+ in the cytosol. ADENPRIBOSYLTRAN-RXN (EC 2.4.2.7, 2.4.2.8), encoded by gvg:HMPREF0421_20441 or gvg:HMPREF0421_20854 or syf:Synpcc7942_2454.
- H2O + AMP <-> alpha-D-Ribose 5-phosphate + Adenine in the cytosol. Amp Phosphoribohydrolase (EC 3.2.2.4), encoded by prag:EKN56_03970.
- ITP + H2O -> IMP + PPi + 2 H+ in the cytosol. Inosine 5'-triphosphate pyrophosphohydrolase (EC 3.6.1.-, 3.6.1.19, 3.6.1.8), encoded by cst:CLOST_0588 or gvg:HMPREF0421_20398.
- APS + PPi -> Sulfate + ATP in the cytosol. Sulfate Adenylyltransferase (EC 2.7.7.4), encoded by gak:X907_0578 or azt:TSH58p_03810 or abq:ABAZ39_06030 or rpe:RPE_1761.
- ATP + APS <-> 3-phosphoadenylylsulfate + ADP + H+ in the cytosol. Adenylylsulfate Kinase (EC 2.7.1.25), encoded by gak:X907_0578 or azt:TSH58p_03810 or abq:ABAZ39_06030 or rpe:RPE_1761.
- ATP -> cAMP + PPi + H+ in the cytosol. Adenylate Cyclase, Nucleus (EC 4.6.1.1), encoded by aba:Acid345_2395 or lfs:HFV01_24045 or ter:Tery_3412.
- GTP -> cGMP + PPi + H+ in the cytosol. Guanylate Cyclase, Nucleus (EC 4.6.1.1, 4.6.1.2), encoded by aba:Acid345_2395 or lfs:HFV01_24045 or ter:Tery_3412.
- 5'-Phosphoribosyl-4-carboxy-5-aminoimidazole -> 5-phosphoribosyl-5-carboxyaminoimidazole + H+ in the cytosol. 5-carboxyamino-1-(5-phospho-D-ribosyl)imidazole carboxymutase (EC 5.4.99.18), encoded by gvg:HMPREF0421_20883.
- XppppX + H2O -> H+ + XMP + XTP in the cytosol. P1,P4-Bis(5'-nucleosyl)-tetraphosphate nucleotidohydrolase (EC 3.6.1.17), encoded by pas:Pars_2202.
- XTP + H2O -> PPi + 2 H+ + XMP in the cytosol. XTP pyrophosphohydrolase (EC 3.6.1.-, 3.6.1.19, 3.6.1.66), encoded by cst:CLOST_0588 or gvg:HMPREF0421_20398.
- GppppG + H2O -> GTP + H+ + GMP in the cytosol. Bis(5'-Nucleosyl)-Tetraphosphatase (Asymmetrical) (EC 3.6.1.17), encoded by pas:Pars_2202.
- ATP + L-Aspartate + 5'-Phosphoribosyl-4-carboxy-5-aminoimidazole -> SAICAR + ADP + Phosphate + 2 H+ in the cytosol. Phosphoribosylaminoimidazole-Succinocarboxamide Synthetase (EC 6.3.2.6), encoded by gvh:HMPREF9231_0695 or gvg:HMPREF0421_20873.
- H2O + AMP -> Phosphate + Adenosine in the cytosol. 5'-Nucleotidase (EC 3.1.3.5), encoded by bih:BIP78_1623.
- dAMP + H2O -> Deoxyadenosine + Phosphate in the cytosol. 2'-Deoxyadenosine 5'-monophosphate phosphohydrolase (EC 3.1.3.5), encoded by bih:BIP78_1623.
- 5-Amino-4-imidazolecarboxyamide + PRPP -> AICAR + PPi + H+ in the cytosol. 1-(5'-Phosphoribosyl)-5-Amino-4-Imidazolecarboxamide:Pyrophosphate Phosphoribosyltransferase (EC 2.4.2.7), encoded by gvg:HMPREF0421_20854 or syf:Synpcc7942_2454.
- ATP + GTP <-> Guanosine 5'-triphosphate,3'-diphosphate + AMP + 2 H+ in the cytosol. Gtp Diphosphokinase (EC 2.7.6.5), encoded by gvg:HMPREF0421_21112 or gvh:HMPREF9231_0928.
- H2O + Guanosine 5'-triphosphate,3'-diphosphate -> Phosphate + H+ + Guanosine 3',5'-bis(diphosphate) in the cytosol. Guanosine-5'-Triphosphate,3'-Diphosphate Pyrophosphatase (EC 3.6.1.11, 3.6.1.40), encoded by gvg:HMPREF0421_20721.
- Guanosine 3',5'-bis(diphosphate) + H2O -> PPi + GDP in the cytosol. Guanosine-3',5'-bis(diphosphate) 3'-pyrophosphohydrolase (EC 3.1.7.2), encoded by gvh:HMPREF9231_0928.
- ATP + APS -> Sulfate + H+ + AppppA in the cytosol. APS:ATP adenylyltransferase (EC 2.7.7.53), encoded by sta:STHERM_c10710.
- AppppA + H2O <-> ATP + AMP + H+ in the cytosol. P1,P4-Bis(5'-Adenosyl)-Tetraphosphate Adenylohydrolase (EC 3.6.1.17, 3.6.1.61), encoded by pas:Pars_2202.
- ATP + ADP -> Phosphate + H+ + AppppA in the cytosol. ADP:ATP adenylyltransferase (EC 2.7.7.53), encoded by sta:STHERM_c10710.
- H2O + L-Glutamine + PRPP -> PPi + L-Glutamate + H+ + 5-Phosphoribosylamine in the cytosol. Glutamine Ribosylpyrophosphate 5-Phosphate Amidotransferase (EC 2.4.2.14), encoded by gvg:HMPREF0421_20875.
- 5-Phosphoribosylamine + ATP + Glycine -> GAR + ADP + Phosphate + H+ in the cytosol. Phosphoribosylglycinamide Synthetase (EC 6.3.4.13), encoded by gva:HMPREF0424_1034.
- ATP + AMP + H+ <-> 2 ADP in the cytosol. Adenylokinase (EC 2.7.4.3), encoded by gvg:HMPREF0421_21262.